One subsystem of AGORA2 Clostridium paraputrificum AGR2156, a genome-scale metabolic model of Clostridium paraputrificum AGR2156, version 2.01: 60 reactions and 42 genes.

- 2,3-cyclic UMP(1-) + H2O → 3-UMP(2-) + H+ in the cytosol. 2,3-Cyclic UMP 3-nucleotidohydrolase (EC 3.1.4.16), encoded by g.208693.CDS.2209 or g.208693.CDS.1103.
- 2,3-Cyclic CMP + H2O → 3-cmp + H+ in the cytosol. 2,3-Cyclic CMP 3-nucleotidohydrolase (EC 3.1.4.16), encoded by g.208693.CDS.1103 or g.208693.CDS.2209.
- 2,3-Cyclic AMP + H2O → 3-AMP(2-) + H+ in the cytosol. 2,3-Cyclic AMP 3-nucleotidohydrolase (EC 3.1.4.16), encoded by g.208693.CDS.1103 or g.208693.CDS.2209.
- 2,3-Cyclic GMP + H2O → 3-GMP + H+ in the cytosol. 2,3-Cyclic GMP 3-nucleotidohydrolase (EC 3.1.4.16), encoded by g.208693.CDS.1103 or g.208693.CDS.2209.
- ATP + Deoxycytidine ⇌ ADP + dCMP + H+ in the cytosol. deoxycytidine kinase (EC 2.7.1.74), no gene assigned.
- ATP + dCMP ⇌ ADP + dCDP in the cytosol. Cytidylate Kinase (dCMP) (EC 2.7.4.13, 2.7.4.14, 2.7.4.25), encoded by g.208693.CDS.1112.
- ATP + dCDP ⇌ ADP + dCTP in the cytosol. Nucleoside-Diphosphate Kinase (ATP:dCDP) (EC 2.7.4.6), encoded by g.208693.CDS.1512.
- AMP + ATP ⇌ 2 ADP in the cytosol. Adenylate Kinase (EC 2.7.4.3), encoded by g.208693.CDS.2138.
- ATP → 3,5-cyclic AMP(1-) + Diphosphate in the cytosol. Adenylate Cyclase (EC 4.6.1.1), encoded by g.208693.CDS.59 or g.208693.CDS.59.
- Adenosine + ATP → ADP + AMP + H+ in the cytosol. Adenosine Kinase (EC 2.7.1.20, 2.7.1.74), encoded by g.208693.CDS.2166.
- ADPribose + H2O → AMP + 2 H+ + alpha-D-Ribose 5-phosphate in the cytosol. ADPribose Diphosphatase (EC 3.6.1.13), encoded by g.208693.CDS.1955 or g.208693.CDS.918 or g.208693.CDS.372.
- L-aspartate + GTP + IMP → N6-(1,2-Dicarboxyethyl)-AMP + GDP + 2 H+ + phosphate in the cytosol. Adenylosuccinate Synthase (EC 6.3.4.4), encoded by g.208693.CDS.3417.
- H2O + adenosine 3,5-bismonophosphate(4-) → AMP + phosphate in the cytosol. 3, 5-Bisphosphate Nucleotidase (EC 3.1.3.7, 3.1.3.97), no gene assigned.
- ATP + Cytidine → ADP + CMP + H+ in the cytosol. ATPcytidine 5-Phosphotransferase (EC 2.7.1.213, 2.7.1.48), encoded by g.208693.CDS.1757 or g.208693.CDS.2550 or g.208693.CDS.2005.
- Cytidine + GTP → CMP + GDP + H+ in the cytosol. cytidine kinase (GTP) (EC 2.7.1.213, 2.7.1.48), encoded by g.208693.CDS.1757 or g.208693.CDS.2550 or g.208693.CDS.2005.
- ATP + CMP ⇌ ADP + CDP in the cytosol. Cytidylate Kinase (CMP) (EC 2.7.4.14, 2.7.4.25), encoded by g.208693.CDS.1112.
- ATP + CDP ⇌ ADP + CTP in the cytosol. Nucleoside-Diphosphate Kinase (ATP:CDP) (EC 2.7.4.6), encoded by g.208693.CDS.1512.
- CTP + Reduced thioredoxin → dCTP + H2O + Oxidized thioredoxin in the cytosol. ribonucleoside-triphosphate reductase (CTP) (EC 1.17.4.2), encoded by g.208693.CDS.1921 or g.208693.CDS.2931.
- CDP + Reduced thioredoxin → dCDP + H2O + Oxidized thioredoxin in the cytosol. Ribonucleoside-Diphosphate Reductase (CDP) (EC 1.17.4.1), encoded by g.208693.CDS.2046 or g.208693.CDS.2149.
- ATP + 2-deoxyadenosine → ADP + dAMP(2-) + H+ in the cytosol. Deoxyadenosine Kinase (EC 2.7.1.145, 2.7.1.74, 2.7.1.76), encoded by g.208693.CDS.1346 and g.208693.CDS.1346.
- ATP + dAMP(2-) ⇌ ADP + dADP in the cytosol. ATP:AMP Phosphotransferase Ec:2.7.4.11, encoded by g.208693.CDS.2138.
- dATP + GMP ⇌ dADP + GDP in the cytosol. guanylate kinase (GMPdATP) (EC 2.7.4.8), encoded by g.208693.CDS.1976.
- ATP + dADP ⇌ ADP + dATP in the cytosol. Nucleoside-Diphosphate Kinase (ATP:dADP) (EC 2.7.4.6), encoded by g.208693.CDS.1512.
- ATP + Deoxyuridine → ADP + dUMP + H+ in the cytosol. Deoxyuridine Kinase (ATP:Deoxyuridine) (EC 2.7.1.145, 2.7.1.21), encoded by g.208693.CDS.638.
- dUMP + 5,10-Methylenetetrahydrofolate → 7,8-Dihydrofolate + dTMP in the cytosol. Thymidylate Synthase (EC 2.1.1.45), encoded by g.208693.CDS.3079.
- ATP + dTMP → ADP + dTDP in the cytosol. DTMP Kinase (EC 2.7.4.12, 2.7.4.13, 2.7.4.9), encoded by g.208693.CDS.3163.
- ATP + dTDP ⇌ ADP + dTTP in the cytosol. Nucleoside-Diphosphate Kinase (ATP:dTDP) (EC 2.7.4.6), encoded by g.208693.CDS.1512.
- ATP + dUMP ⇌ ADP + dUDP in the cytosol. ATP:dUMP Phosphotransferase (EC 3.2.1.18), encoded by g.208693.CDS.1463 or g.208693.CDS.1976.
- ATP + dUDP ⇌ ADP + dUTP in the cytosol. Nucleoside-Diphosphate Kinase (ATP:dUDP) (EC 2.7.4.6), encoded by g.208693.CDS.1512.
- Deoxyuridine + phosphate ⇌ 2-Deoxy-D-ribose 1-phosphate + uracil in the cytosol. Deoxyuridine Phosphorylase (EC 2.4.2.1, 2.4.2.2, 2.4.2.3, 2.4.2.4), encoded by (g.208693.CDS.2362 or g.208693.CDS.364) or g.208693.CDS.1960.
- Guanosine + H2O → Guanine + D-ribose in the cytosol. Guanosine ribohydrolase (EC 3.2.2.1), encoded by g.208693.CDS.2095.
- H2O + IMP + NAD+ → H+ + NADH + Xanthosine 5-phosphate in the cytosol. IMP Dehydrogenase (EC 1.1.1.205), encoded by g.208693.CDS.1484 or g.208693.CDS.3135 or g.208693.CDS.955.
- ATP + L-glutamine + H2O + Xanthosine 5-phosphate → AMP + L-glutamate + GMP + 2 H+ + Diphosphate in the cytosol. GMP Synthase (EC 6.3.5.2), encoded by g.208693.CDS.3201.
- ATP + GMP ⇌ ADP + GDP in the cytosol. Guanylate Kinase (GMP:ATP) (EC 2.7.4.8), encoded by g.208693.CDS.1976 or g.208693.CDS.1976.
- H2O + Inosine → Hypoxanthine + D-ribose in the cytosol. Inosine hydrolase (EC 3.2.2.8), encoded by g.208693.CDS.2095.
- H2O + Hypoxanthine + NAD+ → H+ + NADH + Xanthine in the cytosol. hypoxanthine dehydrogenase (EC 1.17.1.4), encoded by g.208693.CDS.1601.
- phosphate + xanthosine ⇌ alpha-D-Ribose 1-phosphate + Xanthine in the cytosol. Purine-Nucleoside Phosphorylase (Xanthosine) (EC 2.4.2.-, 2.4.2.1), encoded by g.208693.CDS.364 or g.208693.CDS.2362.
- Adenosine + phosphate ⇌ Adenine + alpha-D-Ribose 1-phosphate in the cytosol. Purine-Nucleoside Phosphorylase (Adenosine) (EC 2.4.2.1), encoded by g.208693.CDS.364 or g.208693.CDS.2362.
- Adenine + H2O + H+ → Hypoxanthine + Ammonium in the cytosol. adenine deaminase (EC 3.5.4.2), encoded by g.208693.CDS.573 or g.208693.CDS.2893 or g.208693.CDS.2517.
- ATP + GDP ⇌ ADP + GTP in the cytosol. Nucleoside-Diphosphate Kinase (ATP:GDP) (EC 2.7.4.6), encoded by g.208693.CDS.1512.
- ATP + UDP ⇌ ADP + UTP in the cytosol. Nucleoside-Diphosphate Kinase (ATP:UDP) (EC 2.7.4.6), encoded by g.208693.CDS.1512.
- ATP + Ammonium + UTP → ADP + CTP + 2 H+ + phosphate in the cytosol. CTP Synthase (NH3) (EC 6.3.4.2), encoded by g.208693.CDS.1919 or g.208693.CDS.3427.
- Cytidine + UTP → CMP + H+ + UDP in the cytosol. UTPcytidine 5-phosphotransferase (EC 2.7.1.48), encoded by g.208693.CDS.1757 or g.208693.CDS.2550 or g.208693.CDS.2005.
- Reduced thioredoxin + UTP → dUTP + H2O + Oxidized thioredoxin in the cytosol. ribonucleoside-triphosphate reductase (UTP) (EC 1.17.4.2), encoded by g.208693.CDS.1921 or g.208693.CDS.2931.
- ADP + Reduced thioredoxin → dADP + H2O + Oxidized thioredoxin in the cytosol. Ribonucleoside-Diphosphate Reductase (ADP) (EC 1.17.4.1), encoded by g.208693.CDS.2046 or g.208693.CDS.2149.
- GDP + Reduced thioredoxin → dGDP + H2O + Oxidized thioredoxin in the cytosol. Ribonucleoside-Diphosphate Reductase (GDP) (EC 1.17.4.1), encoded by g.208693.CDS.2046 or g.208693.CDS.2149.
- ATP + dGMP ⇌ ADP + dGDP in the cytosol. Deoxyguanylate Kinase (dGMP:ATP) (EC 2.7.4.12, 2.7.4.13, 2.7.4.8), encoded by g.208693.CDS.1976 or g.208693.CDS.1976.
- ATP + dGDP ⇌ ADP + dGTP in the cytosol. Nucleoside-Diphosphate Kinase (ATP:dGDP) (EC 2.7.4.6), encoded by g.208693.CDS.1512.
- dGTP + H2O → Deoxyguanosine + triphosphate(5-) in the cytosol. Nucleoside triphosphate tripolyhydrolase (EC 3.1.5.1), encoded by g.208693.CDS.1747 or g.208693.CDS.318.
- ATP + Deoxyguanosine → ADP + dGMP + H+ in the cytosol. ATP:Deoxyguanosine 5-Phosphotransferase (EC 2.7.1.113), encoded by (g.208693.CDS.1346 and g.208693.CDS.1346) or g.208693.CDS.1346.
- AMP + triphosphate(5-) ⇌ ADP + Diphosphate in the cytosol. adenylate kinase (Inorganic triphosphate) (EC 2.7.4.3), encoded by g.208693.CDS.2138.
- Reduced thioredoxin + UDP → dUDP + H2O + Oxidized thioredoxin in the cytosol. Ribonucleoside-Diphosphate Reductase (UDP) (EC 1.17.4.1), encoded by g.208693.CDS.2046 or g.208693.CDS.2149.
- ATP + Reduced thioredoxin → dATP + H2O + Oxidized thioredoxin in the cytosol. ribonucleoside-triphosphate reductase (ATP) (EC 1.17.4.2), encoded by g.208693.CDS.2931 or g.208693.CDS.1921.
- GTP + Reduced thioredoxin → dGTP + H2O + Oxidized thioredoxin in the cytosol. ribonucleoside-triphosphate reductase (GTP) (EC 1.17.4.2), encoded by g.208693.CDS.2931 or g.208693.CDS.1921.
- ATP + Thymidine → ADP + dTMP + H+ in the cytosol. Thymidine Kinase (ATP:Thymidine) (EC 2.7.1.145, 2.7.1.21), encoded by g.208693.CDS.638.
- ATP + UMP ⇌ ADP + UDP in the cytosol. UMP Kinase (EC 2.7.4.14, 2.7.4.22, 2.7.4.4), encoded by g.208693.CDS.1463 or g.208693.CDS.2138 or g.208693.CDS.1976.
- Guanosine + H2O + H+ ⇌ Ammonium + xanthosine in the cytosol. Guanosine Aminohydrolase (EC 3.5.4.15), encoded by g.208693.CDS.377 or g.208693.CDS.413.
- H2O + xanthosine → D-ribose + Xanthine in the cytosol. Xanthosine hydrolase (EC 3.2.2.8), encoded by g.208693.CDS.2095.
- Cytidine + ITP(3-) → CMP + H+ + IDP(3-) in the cytosol. ITPcytidine 5-phosphotransferase (EC 2.7.4.14), encoded by g.208693.CDS.1112 or g.208693.CDS.2005.
- ATP + IDP(3-) ⇌ ADP + ITP(3-) in the cytosol. Nucleoside-Diphosphate Kinase (ATP:IDP) (EC 2.7.4.6), encoded by g.208693.CDS.1512.

Subsystem: Nucleotide interconversion